One subsystem of AGORA 1.03 Shigella sonnei Ss046, a genome-scale metabolic model of Shigella sonnei Ss046: 3 reactions and 1 gene.

1. 7-alpha-hydroxysteroid dehydrogenase
   Cholate + NAD+ ⇌ 3alpha,12alpha-Dihydroxy-7-oxo-5beta-cholanate + H+ + NADH  (cytosol)
   Genes: 300269.12.peg.1838

2. 7-alpha hydroxysteroid dehydrogenase, NAD+ dependent, cholate specific
   Cholate [extracellular space] + NAD+ [cytosol] ⇌ 3alpha,12alpha-Dihydroxy-7-oxo-5beta-cholanate [extracellular space] + H+ [cytosol] + NADH [cytosol]
   Genes: 300269.12.peg.1838

3. 7-alpha hydroxysteroid dehydrogenase, NAD+ dependent, chenodeoxycholate specific
   chenodeoxycholate [extracellular space] + NAD+ [cytosol] ⇌ 7-Dehydrochenodeoxycholate [extracellular space] + H+ [cytosol] + NADH [cytosol]
   Genes: 300269.12.peg.1838

Subsystem: Bile acid metabolism